One subsystem of pair4_20-220REF (csiro/PLUM), a genome-scale metabolic model of Pseudomonas aeruginosa PAO1: 4 reactions.
The model file names no subsystems; reactions are grouped by the subsystem or pathway that their identifiers have in BiGG, VMH, KEGG or MetaCyc, so a group may be only a fragment of its pathway.

1. Phosphatidylinositol-4-phosphate 5-kinase (16:1(9Z)/16:0)
   1-Phosphatidyl-1D-myo-inositol 4-phosphate(16:1(9Z)/16:0) + ATP → 1-Phosphatidyl-1D-myo-inositol 4,5-bisphosphate(16:1(9Z)/16:0) + ADP + H+  (cytosol)

2. Phosphatidylinositol-4-phosphate 4-phosphatase (C16:0,C18:1)
   1-Phosphatidyl-1D-myo-inositol 4-phosphate (homo sapiens, C16:0, C18:1) + H2O → Phosphatidylinositol (homo sapiens, C16:0, C18:1) + Phosphate  (cytosol)

3. Phosphatidylinositol 3-kinase (20:5(5Z,8Z,11Z,14Z,17Z)/16:1(9Z))
   Phosphatidylinositol(20:5(5Z,8Z,11Z,14Z,17Z)/16:1(9Z)) + ATP → 1-Phosphatidyl-1D-myo-inositol 3-phosphate(20:5(5Z,8Z,11Z,14Z,17Z)/16:1(9Z)) + ADP + H+  (cytosol)

4. Phosphatidylinositol-3, 4, 5-Trisphosphate 3-Phosphatase
   Phosphatidylinositol-3,4,5-trisphosphate (Homo sapiens) + H2O → Phosphatidylinositol-3,5-bisphosphate (Homo sapiens) + Phosphate  (cytosol)

Subsystem: Inositol phosphate metabolism